Path2Models BMID000000141459: Reactions with no subsystem (part 4 of 6)
Organism: Escherichia coli O111:H- (strain 11128 / EHEC)
905 reactions and 654 genes.

- H(+) + NADH(2-) + 3-methoxy-4-hydroxyphenylglycolaldehyde ⇌ 3-methoxy-4-hydroxyphenylglycol + NAD(+) in the intracellular. MNXR21100_i (EC 1.1.1.1), encoded by MetaCyc_GJCW_402_MONOMER or MetaCyc_GJCW_1923_MONOMER or MetaCyc_GJCW_3275_MONOMER or MetaCyc_GJCW_3971_MONOMER or MetaCyc_GJCW_4899_MONOMER.
- phytol + NAD(+) ⇌ phytenal: C20H38O + NADH(2-) + H(+) in the intracellular. RXN66-478, encoded by MetaCyc_GJCW_402_MONOMER or MetaCyc_GJCW_1923_MONOMER or MetaCyc_GJCW_3275_MONOMER or MetaCyc_GJCW_3971_MONOMER or MetaCyc_GJCW_4899_MONOMER.
- H(+) + NADH(2-) + 3-methylbutanal ⇌ isoamylol + NAD(+) in the intracellular. 3-Methylbutanol:NAD(P) oxidoreductase (EC 1.1.1.1, 1.1.1.265), encoded by MetaCyc_GJCW_402_MONOMER or MetaCyc_GJCW_1923_MONOMER or MetaCyc_GJCW_3275_MONOMER or MetaCyc_GJCW_3971_MONOMER or MetaCyc_GJCW_4899_MONOMER.
- H(+) + NADH(2-) + 3-indoleglycolaldehyde ⇌ NAD(+) + indole-3-glycol in the intracellular. MNXR22689_i (EC 1.1.1.1), encoded by MetaCyc_GJCW_402_MONOMER or MetaCyc_GJCW_1923_MONOMER or MetaCyc_GJCW_3275_MONOMER or MetaCyc_GJCW_3971_MONOMER or MetaCyc_GJCW_4899_MONOMER.
- (-)-ureidoglycolate + NAD(+) ⇌ oxalurate + NADH(2-) + H(+) in the intracellular. RXN0-7024, encoded by MetaCyc_GJCW_561_MONOMER.
- H(+) + NADH(2-) + isobutyraldehyde ⇌ isobutanol + NAD(+) in the intracellular. MNXR22890_i (EC 1.1.1.1), encoded by MetaCyc_GJCW_402_MONOMER or MetaCyc_GJCW_1923_MONOMER or MetaCyc_GJCW_3275_MONOMER or MetaCyc_GJCW_3971_MONOMER or MetaCyc_GJCW_4899_MONOMER.
- H(+) + NADH(2-) + 2-methylbutanal ⇌ 2-methylbutan-1-ol + NAD(+) in the intracellular. MNXR22908_i (EC 1.1.1.1), encoded by MetaCyc_GJCW_402_MONOMER or MetaCyc_GJCW_1923_MONOMER or MetaCyc_GJCW_3275_MONOMER or MetaCyc_GJCW_3971_MONOMER or MetaCyc_GJCW_4899_MONOMER.
- H(+) + NADH(2-) + an [apo BCAA dehydrogenase E2 protein] N6-lipoyl-L-lysine ⇌ an [apo BCAA dehydrogenase E2 protein] N6-dihydrolipoyl-L-lysine + NAD(+) in the intracellular. MNXR22918_i (EC 1.8.1.4), no gene assigned.
- isobutyryl-CoA + an [apo BCAA dehydrogenase E2 protein] N6-dihydrolipoyl-L-lysine ⇌ an [apo BCAA dehydrogenase E2 protein] N6-S-[2-methylpropanoyl]dihydrolipoyl-L-lysine + CoA in the intracellular. MNXR19382_i (EC 2.3.1.168), no gene assigned.
- H(+) + 3-methyl-2-oxobutanoate + an [apo BCAA dehydrogenase E2 protein] N6-lipoyl-L-lysine ⇌ an [apo BCAA dehydrogenase E2 protein] N6-S-[2-methylpropanoyl]dihydrolipoyl-L-lysine + CO(2) in the intracellular. MNXR61463_i (EC 1.2.4.4), no gene assigned.
- H(+) + 2-oxoglutarate ⇌ CO(2) + 4-oxobutanoate in the intracellular. 2-Oxoglutarate carboxy-lyase (EC 4.1.1.71), encoded by MetaCyc_GJCW_763_MONOMER.
- 2 H(+) + 2-Methyl-4-amino-5-hydroxymethylpyrimidine diphosphate + 2-(2-carboxy-4-methylthiazol-5-yl)ethyl phosphate ⇌ diphosphate(3-) + CO(2) + thiamine(1+) monophosphate(2-) in the intracellular. MNXR62640_i (EC 2.5.1.3), encoded by MetaCyc_GJCW_4995_MONOMER.
- H(+) + 1,4-dihydroxy-2-naphthoate + all-trans-Octaprenyl diphosphate ⇌ diphosphate(3-) + CO(2) + 2-demethylmenaquinol-8 in the intracellular. MNXR55224_i (EC 2.5.1.74), encoded by MetaCyc_GJCW_4927_MONOMER.
- 2 H(+) + L-2-amino-3-oxobutanoate ⇌ ammonioacetone + CO(2) in the intracellular. R03758 (EC 1.1.1.103), no gene assigned.
- H(+) + 3-methyl-2-oxobutanoate ⇌ CO(2) + isobutyraldehyde in the intracellular. MNXR22886_i (EC 4.1.1.72), no gene assigned.
- (S)-3-methyl-2-oxovalerate + an [apo BCAA dehydrogenase E2 protein] N6-lipoyl-L-lysine ⇌ [lipoamide acyltransferase] N6-S-[2-methylbutanoyl]dihydrolipoyl-L-lysine + CO(2) in the intracellular. MNXR20554_i (EC 1.2.4.4), no gene assigned.
- 2-methylbutanoyl-CoA + an [apo BCAA dehydrogenase E2 protein] N6-dihydrolipoyl-L-lysine ⇌ [lipoamide acyltransferase] N6-S-[2-methylbutanoyl]dihydrolipoyl-L-lysine + CoA in the intracellular. MNXR37192_i (EC 2.3.1.168), no gene assigned.
- CoA + (S)-3-methyl-2-oxovalerate + NAD(+) ⇌ NADH(2-) + CO(2) + 2-methylbutanoyl-CoA in the intracellular. (S)-3-methyl-2-oxopentanoate:NAD+ 2-oxidoreductase (CoA-methylbutanoylating) (EC 1.2.1.-, 1.2.1.25), encoded by MetaCyc_GJCW_118_MONOMER.
- 2 H(+) + S-adenosyl-L-methionine + cobalt-precorrin-7 ⇌ CO(2) + S-adenosyl-L-homocysteine + cobalt-precorrin-8x in the intracellular. MNXR9219_i (EC 2.1.1.196), no gene assigned.
- cobalt-precorrin-8x ⇌ cobyrinate in the intracellular. MNXR37818_i, no gene assigned.
- H(+) + precorrin-3A(7-) + S-adenosyl-L-homocysteine ⇌ S-adenosyl-L-methionine + precorrin-2(7-) in the intracellular. MNXR4115_i (EC 2.1.1.130), encoded by MetaCyc_GJCW_4328_MONOMER.
- 4 H(+) + cobalt-precorrin-2 ⇌ precorrin-2(7-) + Co(2+) in the intracellular. MNXR63613_i (EC 4.99.1.3), no gene assigned.
- 2 H(+) + S-adenosyl-L-homocysteine + cobalt-precorrin-6A ⇌ S-adenosyl-L-methionine + cobalt-precorrin-5B in the intracellular. MNXR9218_i (EC 2.1.1.195), no gene assigned.
- H2O + cobalt-precorrin-5A ⇌ H(+) + cobalt-precorrin-5B + acetaldehyde in the intracellular. MNXR9226_i (EC 3.7.1.12), no gene assigned.
- 4-fluoro-L-threonine zwitterion + acetaldehyde ⇌ L-threonine zwitterion + fluoroacetaldehyde in the intracellular. fluoroacetaldehyde:L-threonine aldehydetransferase (EC 2.2.1.8), no gene assigned.
- fluoroacetaldehyde + glycerone phosphate ⇌ 5-fluoro-5-deoxy-d-ribulose-1-phosphate in the intracellular. MNXR21689_i, no gene assigned.
- 5-fluoro-5-deoxy-D-ribose-1-phosphate ⇌ 5-fluoro-5-deoxy-d-ribulose-1-phosphate in the intracellular. MNXR21688_i (EC 5.3.1.-), no gene assigned.
- 2 H2O + dihydroxyphenyl-5-methyloxazoline-VibF + a VibB aryl-carrier protein ⇌ L-threonine zwitterion + 2,3-dihydroxybenzoate-VibB + a NRPS VibF in the intracellular. MNXR21145_i, no gene assigned.
- bis(3-azaniumylpropyl)azanium + 2,3-dihydroxybenzoate-VibB ⇌ norspermidine-2,3-dihydroxybenzoate + H2O + a VibB aryl-carrier protein in the intracellular. MNXR21146_i, no gene assigned.
- norspermidine-2,3-dihydroxybenzoate + dihydroxyphenyl-5-methyloxazoline-VibF ⇌ dihydroxyphenyl-5-methyloxazoline-norspermidine-2,3-dihydroxybenzoate + a NRPS VibF in the intracellular. MNXR21148_i, no gene assigned.
- vibriobactin + a NRPS VibF ⇌ dihydroxyphenyl-5-methyloxazoline-norspermidine-2,3-dihydroxybenzoate + dihydroxyphenyl-5-methyloxazoline-VibF in the intracellular. MNXR21149_i, no gene assigned.
- AMP + 2,3-dihydroxybenzoate-VibB ⇌ 2,3-dihydroxybenzoyl 5'-adenylate(1-) + a VibB aryl-carrier protein in the intracellular. MNXR21147_i, no gene assigned.
- H(+) + ATP + 2,3-dihydroxybenzoate ⇌ diphosphate(3-) + 2,3-dihydroxybenzoyl 5'-adenylate(1-) in the intracellular. ATP:2,3-dihydroxybenzoate adenylyltransferase (EC 2.7.7.58), encoded by MetaCyc_GJCW_637_MONOMER.
- caprate + CoA + ATP ⇌ diphosphate(3-) + AMP + decanoyl-CoA in the intracellular. MNXR1994_i (EC 6.2.1.3), encoded by MetaCyc_GJCW_365_MONOMER or MetaCyc_GJCW_562_MONOMER or MetaCyc_GJCW_2375_MONOMER or MetaCyc_GJCW_3937_MONOMER.
- diphosphate(3-) + AMP + oleoyl-CoA(4-) ⇌ CoA + ATP + oleate in the intracellular. MNXR2010_i (EC 6.2.1.3), encoded by MetaCyc_GJCW_365_MONOMER or MetaCyc_GJCW_562_MONOMER or MetaCyc_GJCW_2375_MONOMER or MetaCyc_GJCW_3937_MONOMER.
- diphosphate(3-) + AMP + acyl-CoA ⇌ CoA + ATP + oleate in the intracellular. MNXR22988_i (EC 6.2.1.3), encoded by MetaCyc_GJCW_365_MONOMER or MetaCyc_GJCW_562_MONOMER or MetaCyc_GJCW_2375_MONOMER or MetaCyc_GJCW_3937_MONOMER.
- H2O + an all-trans-retinyl ester ⇌ oleate + all-trans-retinol in the intracellular. MNXR22237_i (EC 3.1.1.1), encoded by MetaCyc_GJCW_4371_MONOMER.
- H(+) + diphosphate(3-) + GTP ⇌ H(+) + guanosine 3'-diphosphate 5'-triphosphate + H2O in the intracellular. MNXR63945_i (EC 3.1.7.2), encoded by MetaCyc_GJCW_3627_MONOMER.
- diphosphate(3-) + AMP + eicosapentaenoyl-CoA ⇌ CoA + all-cis-5,8,11,14,17-icosapentaenoate + ATP in the intracellular. MNXR62726_i (EC 6.2.1.3), encoded by MetaCyc_GJCW_365_MONOMER or MetaCyc_GJCW_562_MONOMER or MetaCyc_GJCW_2375_MONOMER or MetaCyc_GJCW_3937_MONOMER.
- 2 H(+) + 3-oxocholest-4-en-26-oate + CoA + ATP ⇌ diphosphate(3-) + AMP + 3-oxocholest-4-en-26-oyl-CoA in the intracellular. MNXR62670_i (EC 6.2.1.3), encoded by MetaCyc_GJCW_365_MONOMER or MetaCyc_GJCW_562_MONOMER or MetaCyc_GJCW_2375_MONOMER or MetaCyc_GJCW_3937_MONOMER.
- diphosphate(3-) + AMP + α-linolenoyl-CoA ⇌ CoA + ATP + alpha-linolenate in the intracellular. MNXR55347_i (EC 6.2.1.3), encoded by MetaCyc_GJCW_365_MONOMER or MetaCyc_GJCW_562_MONOMER or MetaCyc_GJCW_2375_MONOMER or MetaCyc_GJCW_3937_MONOMER.
- diphosphate(3-) + AMP + 3-[(3aS,4S,7aS)-7a-methyl-1,5-dioxo-octahydro-1H-inden-4-yl]propanoyl-CoA ⇌ CoA + ATP + 9,17-dioxo-1,2,3,4,10,19-hexanorandrostan-5-oate in the intracellular. MNXR22341_i (EC 6.2.1.3), encoded by MetaCyc_GJCW_365_MONOMER or MetaCyc_GJCW_562_MONOMER or MetaCyc_GJCW_2375_MONOMER or MetaCyc_GJCW_3937_MONOMER.
- diphosphate(3-) + AMP + a 3-methyl-branched 2,3,4-saturated fatty acyl-CoA ⇌ CoA + ATP + a 3-methyl-branched 2,3,4-saturated fatty acid in the intracellular. MNXR64141_i (EC 6.2.1.-), encoded by MetaCyc_GJCW_365_MONOMER or MetaCyc_GJCW_562_MONOMER or MetaCyc_GJCW_2375_MONOMER or MetaCyc_GJCW_3937_MONOMER.
- diphosphate(3-) + AMP + linoleoyl-CoA(4-) ⇌ CoA + linoleate + ATP in the intracellular. MNXR2015_i (EC 6.2.1.3), encoded by MetaCyc_GJCW_365_MONOMER or MetaCyc_GJCW_562_MONOMER or MetaCyc_GJCW_2375_MONOMER or MetaCyc_GJCW_3937_MONOMER.
- a 2-methyl branched 2,3,4-saturated fatty acid: + CoA + ATP ⇌ a 2-methyl branched 2,3,4-saturated fatty acyl-CoA: + diphosphate(3-) + AMP in the intracellular. RXN66-483, encoded by MetaCyc_GJCW_365_MONOMER or MetaCyc_GJCW_562_MONOMER or MetaCyc_GJCW_2375_MONOMER or MetaCyc_GJCW_3937_MONOMER.
- diphosphate(3-) + AMP + octanoyl-CoA(4-) ⇌ CoA + ATP + octanoate in the intracellular. MNXR2041_i (EC 6.2.1.2, 6.2.1.3), encoded by MetaCyc_GJCW_365_MONOMER or MetaCyc_GJCW_562_MONOMER or MetaCyc_GJCW_2375_MONOMER or MetaCyc_GJCW_3937_MONOMER.
- Dimethylallyl diphosphate + polynucleotide ⇌ diphosphate(3-) + a tRNA containing N6-dimethylallyladenosine in the intracellular. MNXR63935_i (EC 2.5.1.75), encoded by MetaCyc_GJCW_5236_MONOMER.
- selenophosphate + O-phospho-L-seryl-tRNA(Sec) ⇌ diphosphate(3-) + H2O + L-selenocysteinyl-tRNA(Sec) in the intracellular. MNXR62135_i (EC 2.9.1.2), encoded by MetaCyc_GJCW_4565_MONOMER.
- diphosphate(3-) + AMP + a (R)-2-hydroxy straight chain 2,3,4-saturated fatty acyl CoA ⇌ CoA + ATP + a (R)-2-hydroxy straight chain 2,3,4-saturated fatty acid in the intracellular. MNXR64146_i (EC 6.2.1.-), no gene assigned.
- H2O + dATP ⇌ H(+) + diphosphate(3-) + dAMP in the intracellular. MNXR3900_i (EC 3.6.1.-), encoded by MetaCyc_GJCW_2454_MONOMER.
- 2 diphosphate(3-) + c-di-GMP(2-) ⇌ 2 GTP in the intracellular. GTP:GTP guanylyltransferase (EC 2.7.7.65), encoded by MetaCyc_GJCW_425_MONOMER or MetaCyc_GJCW_931_MONOMER or MetaCyc_GJCW_1779_MONOMER or MetaCyc_GJCW_1935_MONOMER or MetaCyc_GJCW_2352_MONOMER or MetaCyc_GJCW_2360_MONOMER or MetaCyc_GJCW_2613_MONOMER or MetaCyc_GJCW_2877_MONOMER or MetaCyc_GJCW_3226_MONOMER or MetaCyc_GJCW_3437_MONOMER or MetaCyc_GJCW_4494_MONOMER.
- a biotinylated [BCCP monomer] + diphosphate(3-) + AMP ⇌ a [biotin-carboxyl-carrier protein monomer] + ATP + biotin in the intracellular. MNXR20176_i (EC 6.3.4.15), no gene assigned.
- thioredoxin + biotinate sulfoxide ⇌ thioredoxin disulfide + H2O + biotin in the intracellular. MNXR63936_i (EC 1.-.-.-), encoded by MetaCyc_GJCW_4525_MONOMER.
- H(+) + thioredoxin disulfide + HSO(3)(-) + hydrogen sulfide ⇌ thioredoxin + trioxidosulfanidosulfate(1-) in the intracellular. MNXR63944_i (EC 2.8.1.-), encoded by MetaCyc_GJCW_2331_MONOMER.
- thioredoxin + ribonucleoside diphosphate ⇌ thioredoxin disulfide + H2O + 2'-deoxyribonucleoside diphosphate in the intracellular. 2'-Deoxyribonucleoside diphosphate:oxidized-thioredoxin 2'-oxidoreductase (EC 1.17.4.1), encoded by MetaCyc_GJCW_3081_MONOMER or MetaCyc_GJCW_3082_MONOMER or MetaCyc_GJCW_3512_MONOMER or MetaCyc_GJCW_3513_MONOMER.
- diphosphate(3-) + RNA ⇌ RNA + ribonucleoside triphosphate in the intracellular. MNXR14612_i (EC 2.7.7.48, 2.7.7.6), encoded by MetaCyc_GJCW_4265_MONOMER or MetaCyc_GJCW_4987_MONOMER.
- RNA + ribonucleoside diphosphate ⇌ RNA + phosphate in the intracellular. MNXR17217_i (EC 2.7.7.56, 2.7.7.8), encoded by MetaCyc_GJCW_4619_MONOMER or MetaCyc_GJCW_4126_MONOMER.
- RNA + H2O ⇌ a 3' phosphooligonucleotide + nucleoside 3'-phosphate in the intracellular. MNXR61660_i (EC 3.1.27.1, 3.1.27.5), encoded by MetaCyc_GJCW_655_MONOMER or MetaCyc_GJCW_2181_MONOMER or MetaCyc_GJCW_4208_MONOMER or MetaCyc_GJCW_1720_MONOMER.
- H2O + a nucleoside 2',3'-cyclic phosphate ⇌ H(+) + nucleoside 3'-phosphate in the intracellular. Nucleoside-2',3'-cyclic-phosphate 3'-nucleotidohydrolase (EC 3.1.4.16), encoded by MetaCyc_GJCW_4014_MONOMER or MetaCyc_GJCW_5297_MONOMER.
- H2O + ribonucleoside triphosphate ⇌ H(+) + diphosphate(3-) + a nucleoside monophosphate in the intracellular. MNXR36946_i (EC 3.6.1.19), encoded by MetaCyc_GJCW_103_MONOMER or MetaCyc_GJCW_3624_MONOMER.
- a nucleoside monophosphate + polynucleotide ⇌ a tRNA precursor in the intracellular. MNXR61640_i (EC 3.1.13.5), encoded by MetaCyc_GJCW_2373_MONOMER.
- ATP + a tRNA precursor + 2 CTP(3-) ⇌ 3 diphosphate(3-) + a tRNA containing a 3' CCA end in the intracellular. MNXR24844_i (EC 2.7.7.72), encoded by MetaCyc_GJCW_4014_MONOMER.
- diphosphate(3-) + Cyclic-Phosphate-Terminated-RNAs + AMP ⇌ 3-Prime-Phosphate-Terminated-RNAs + ATP in the intracellular. MNXR20777_i (EC 6.5.1.4), encoded by MetaCyc_GJCW_4378_MONOMER.
- acetate + ATP + a [citrate-lyase] (thiol form) ⇌ diphosphate(3-) + AMP + a [citrate-lyase] (acetyl form) in the intracellular. MNXR20224_i (EC 6.2.1.22), encoded by MetaCyc_GJCW_662_MONOMER.
- 2 H(+) + a citrate lyase apo-[acyl-carrier protein] + 2'-(5''-triphosphoribosyl)-3'-dephospho-CoA ⇌ diphosphate(3-) + a citrate lyase holo-[acyl-carrier protein] in the intracellular. MNXR61616_i (EC 2.7.7.61), encoded by MetaCyc_GJCW_658_MONOMER.
- 3 H(+) + 6 diphosphate(3-) + 6 AMP + enterobactin ⇌ 6 ATP + 3 2,3-dihydroxybenzoate + 3 L-serine in the intracellular. 2,3-dihydroxybenzoate:L-serine ligase (EC 6.3.2.14), encoded by MetaCyc_GJCW_629_MONOMER.
- a carboxy-adenylated small subunit of molybdopterin synthase + diphosphate(3-) ⇌ a small subunit of molybdopterin synthase + ATP in the intracellular. MNXR21418_i (EC 2.7.7.80), no gene assigned.
- H(+) + ATP + molybdopterin(3-) ⇌ diphosphate(3-) + adenylyl-molybdopterin in the intracellular. MNXR63502_i (EC 2.7.7.75), encoded by MetaCyc_GJCW_9_MONOMER.
- H(+) + molybdic acid + adenylyl-molybdopterin ⇌ 3 H(+) + AMP + H2O + MoO2-molybdopterin cofactor in the intracellular. adenylyl-molybdopterin:molybdate molybdate transferase (AMP-forming) (EC 2.10.1.1), encoded by MetaCyc_GJCW_924_MONOMER.
- H(+) + MoO2-molybdopterin cofactor + GTP ⇌ diphosphate(3-) + Mo(VI)-molybdopterin guanine dinucleotide in the intracellular. MNXR63860_i (EC 2.7.7.77), encoded by MetaCyc_GJCW_4849_MONOMER or MetaCyc_GJCW_4850_MONOMER.
- 2 H(+) + diphosphate(3-) + AMP + a [tRNAIle2]-2-lysidine34 ⇌ a [tRNAIle2]-cytidine34 + ATP + L-lysinium(1+) in the intracellular. MNXR63196_i (EC 6.3.4.19), encoded by MetaCyc_GJCW_191_MONOMER.
- beta-D-glucose 6-phosphate(2-) + L-lysinium(1+) ⇌ fructoselysine-6-phosphate + H2O in the intracellular. MNXR24374_i, encoded by MetaCyc_GJCW_4331_MONOMER.
- H(+) + fructoselysine-6-phosphate + ADP ⇌ fructoselysine + ATP in the intracellular. R08124 (EC 2.7.1.-), encoded by MetaCyc_GJCW_4333_MONOMER.
- fructoselysine ⇌ psicoselysine in the intracellular. MNXR24182_i, encoded by MetaCyc_GJCW_4332_MONOMER.
- ATP + messenger RNA ⇌ diphosphate(3-) + messenger RNA in the intracellular. MNXR62071_i (EC 2.7.7.19), encoded by MetaCyc_GJCW_146_MONOMER.
- diphosphate(3-) + AMP + 3-phenylpropionyl-CoA ⇌ CoA + 3-phenylpropionate + ATP in the intracellular. MNXR20707_i, no gene assigned.
- H(+) + canavaninosuccinate + diphosphate(3-) + AMP ⇌ O-ureidohomoserine + ATP + L-aspartate(1-) in the intracellular. MNXR20784_i (EC 6.3.4.5), encoded by MetaCyc_GJCW_4135_MONOMER.
- diphosphate(3-) + (Z)-15-tetracosenoyl-CoA + AMP ⇌ CoA + ATP + nervonate in the intracellular. MNXR55353_i (EC 6.2.1.3), encoded by MetaCyc_GJCW_365_MONOMER or MetaCyc_GJCW_562_MONOMER or MetaCyc_GJCW_2375_MONOMER or MetaCyc_GJCW_3937_MONOMER.
- pristanate + CoA + ATP ⇌ pristanoyl-CoA + diphosphate(3-) + AMP in the intracellular. RXN66-484, encoded by MetaCyc_GJCW_365_MONOMER or MetaCyc_GJCW_562_MONOMER or MetaCyc_GJCW_2375_MONOMER or MetaCyc_GJCW_3937_MONOMER.
- a tRNA precursor with a 5' extension and a short 3' extension ⇌ a tRNA precursor with a 5' extension + a nucleoside monophosphate in the intracellular. MNXR38001_i (EC 3.1.13.5), encoded by MetaCyc_GJCW_2373_MONOMER.
- ribonucleoside diphosphate + a tRNA precursor with a 5' extension ⇌ a tRNA precursor with a 5' extension and a short 3' extension + phosphate in the intracellular. MNXR37999_i (EC 2.7.7.56), encoded by MetaCyc_GJCW_4619_MONOMER.
- a polycistronic tRNA precursor ⇌ a tRNA precursor with a 5' extension and a short 3' extension + a polycistronic tRNA precursor in the intracellular. MNXR24313_i (EC 3.1.26.12), encoded by MetaCyc_GJCW_2181_MONOMER or MetaCyc_GJCW_4208_MONOMER.
- a tRNA precursor with a 5' extension and a long 3' trailer ⇌ a tRNA precursor with a 5' extension and a short 3' extension + a nucleoside monophosphate in the intracellular. MNXR37998_i (EC 3.1.13.1), encoded by MetaCyc_GJCW_1720_MONOMER or MetaCyc_GJCW_2181_MONOMER or MetaCyc_GJCW_4208_MONOMER.
- DNA ⇌ DNA + a nucleoside monophosphate in the intracellular. MNXR36846_i (EC 3.1.11.2), encoded by MetaCyc_GJCW_2323_MONOMER.
- H2O + a nucleoside monophosphate ⇌ ribonucleoside + phosphate in the intracellular. 5'-ribonucleotide phosphohydrolase (EC 3.1.3.31, 3.1.3.5), encoded by MetaCyc_GJCW_715_MONOMER.
- H2O + single-stranded DNA ⇌ a single-stranded oligodeoxyribonucleotide + a nucleoside monophosphate in the intracellular. MNXR61637_i (EC 3.1.11.6), encoded by MetaCyc_GJCW_462_MONOMER or MetaCyc_GJCW_3335_MONOMER.
- DNA ⇌ a nucleoside monophosphate in the intracellular. MNXR37948_i (EC 3.1.11.-), encoded by MetaCyc_GJCW_304_MONOMER.
- H2O + a RNA-DNA hybrid ⇌ DNA + a nucleoside monophosphate in the intracellular. MNXR61655_i (EC 3.1.26.4), encoded by MetaCyc_GJCW_186_MONOMER.
- a nucleoside monophosphate ⇌ RNase II degradation substrate mRNA in the intracellular. MNXR36848_i (EC 3.1.13.1), encoded by MetaCyc_GJCW_1720_MONOMER or MetaCyc_GJCW_2181_MONOMER or MetaCyc_GJCW_4208_MONOMER.
- a nucleoside monophosphate ⇌ mutated tRNA in the intracellular. MNXR38004_i (EC 3.1.13.1), encoded by MetaCyc_GJCW_1720_MONOMER.
- a tRNA precursor with a 5' extension and a long 3' trailer ⇌ a tRNA precursor with a 5' extension + a nucleoside monophosphate in the intracellular. MNXR37944_i (EC 3.1.13.1), encoded by MetaCyc_GJCW_1720_MONOMER.
- DNA + an alkylated nucleobase ⇌ an alkylated DNA + H2O in the intracellular. MNXR61738_i (EC 3.2.2.21), encoded by MetaCyc_GJCW_2878_MONOMER or MetaCyc_GJCW_4523_MONOMER.
- a polycistronic tRNA precursor ⇌ a polycistronic tRNA precursor + a tRNA precursor with a 5' extension and a long 3' trailer in the intracellular. MNXR24306_i (EC 3.1.26.12), encoded by MetaCyc_GJCW_2181_MONOMER or MetaCyc_GJCW_4208_MONOMER.
- 2 H2O + acetaldehyde ⇌ hydrogen peroxide + ethanol in the intracellular. MNXR1047_i (EC 1.11.1.6), encoded by MetaCyc_GJCW_5852_MONOMER or MetaCyc_GJCW_4942_MONOMER.
- ethanol + phosphate ⇌ ethyl phosphate(2-) + H2O in the intracellular. MNXR23435_i (EC 3.1.3.1), encoded by MetaCyc_GJCW_423_MONOMER.
- 2-amino-3-hydroxybutanoic acid ⇌ glycine + acetaldehyde in the intracellular. MNXR63891_i (EC 4.1.2.5), encoded by MetaCyc_GJCW_3381_MONOMER.
- H(+) + NADH(2-) + acetyl-CoA(4-) + acetaldehyde ⇌ CoA + acetoin + NAD(+) in the intracellular. acetyl-CoA:acetoin O-acetyltransferase (EC 2.3.1.190), no gene assigned.
- H(+) + NADH(2-) + (5-hydroxyindol-3-yl)acetaldehyde ⇌ NAD(+) + 5-hydroxytryptophol in the intracellular. MNXR21032_i (EC 1.1.1.1), encoded by MetaCyc_GJCW_402_MONOMER or MetaCyc_GJCW_1923_MONOMER or MetaCyc_GJCW_3275_MONOMER or MetaCyc_GJCW_3971_MONOMER or MetaCyc_GJCW_4899_MONOMER.
- H2O + 2 NAD(+) + UDP-N-acetyl-alpha-D-mannosamine ⇌ 3 H(+) + 2 NADH(2-) + UDP-N-acetyl-beta-D-mannosaminouronate in the intracellular. MNXR64215_i (EC 1.1.1.-), encoded by MetaCyc_GJCW_4775_MONOMER.
- H(+) + UDP + beta-D-ManNAcA-(1->4)-alpha-D-GlcNAc-1-diphospho-ditrans,octacis-undecaprenol ⇌ N-acetyl-D-glucosaminyldiphospho-ditrans,octacis-undecaprenol + UDP-N-acetyl-beta-D-mannosaminouronate in the intracellular. MNXR56888_i (EC 2.4.1.180), encoded by MetaCyc_GJCW_4783_MONOMER.
- UDP-N-acetyl-alpha-D-glucosamine(2-) + ditrans,octacis-undecaprenyl phosphate ⇌ N-acetyl-D-glucosaminyldiphospho-ditrans,octacis-undecaprenol + UMP(2-) in the intracellular. UDP-N-acetyl-D-glucosamine:undecaprenyl-phosphate N-acetyl-D-glucosamine phosphotransferase (EC 2.7.8.33), encoded by MetaCyc_GJCW_4772_MONOMER.
- UMP(2-) + H2O ⇌ uridine + phosphate in the intracellular. RXN-14025, no gene assigned.
- ditrans,octacis-undecaprenyl phosphate + UDP-N-acetylmuramoyl-L-alanyl-γ-D-glutamyl-L-lysyl-D-alanine ⇌ N-acetylmuramoyl-L-alanyl-γ-D-glutamyl-L-lysyl- D-alanyl-diphosphoundecaprenol + UMP(2-) in the intracellular. MNXR37391_i (EC 2.7.8.13), encoded by MetaCyc_GJCW_91_MONOMER.
- UDP-N-acetylmuramoyl-L-alanyl-gamma-D-glutamyl-L-lysyl-D-alanyl-D-alanine(3-) + ditrans,octacis-undecaprenyl phosphate ⇌ undecaprenyldiphosphonato-N-acetylmuramoyl-L-alanyl-D-gamma-glutamyl-L-lysyl-D-alanyl-D-alanine + UMP(2-) in the intracellular. MNXR36198_i (EC 2.7.8.13), encoded by MetaCyc_GJCW_91_MONOMER.
- H(+) + NADH(2-) + 3-dehydrocholate ⇌ isocholate + NAD(+) in the intracellular. MNXR21503_i, no gene assigned.
- NAD(+) ⇌ cyclic ADP-ribose: C15H20N5O13P2 + nicotinamide in the intracellular. RXN-13872, no gene assigned.
- cyclic ADP-ribose: C15H20N5O13P2 + H2O ⇌ ADP-D-ribose + H(+) in the intracellular. RXN-13873, no gene assigned.
- 2 H(+) + NADH(2-) + urate ⇌ 9H-xanthine + H2O + NAD(+) in the intracellular. MNXR26379_i (EC 1.17.1.4), encoded by MetaCyc_GJCW_3731_MONOMER.
- H(+) + NADH(2-) + lipoamide ⇌ (R)-dihydrolipoamide + NAD(+) in the intracellular. Dihydrolipoamide:NAD+ oxidoreductase (EC 1.8.1.4), encoded by MetaCyc_GJCW_118_MONOMER.
- H(+) + NADH(2-) + 3,24-dioxocholest-4-en-26-oyl-CoA ⇌ NAD(+) + 24-hydroxy-3-oxocholest-4-en-26-oyl-CoA in the intracellular. MNXR22320_i (EC 1.1.1.35), encoded by MetaCyc_GJCW_3183_MONOMER or MetaCyc_GJCW_4839_MONOMER.
- H(+) + NADH(2-) + 3,22-dioxochol-4-en-24-oyl-CoA ⇌ NAD(+) + 22-hydroxy-3-oxochol-4-en-24-oyl-CoA in the intracellular. MNXR22324_i (EC 1.1.1.35), encoded by MetaCyc_GJCW_3183_MONOMER or MetaCyc_GJCW_4839_MONOMER.
- H(+) + NADH(2-) + acetoacetyl-CoA ⇌ (S)-3-hydroxybutanoyl-CoA(4-) + NAD(+) in the intracellular. MNXR62429_i (EC 1.1.1.35), encoded by MetaCyc_GJCW_3183_MONOMER or MetaCyc_GJCW_4839_MONOMER.
- H(+) + NADH(2-) + 3-[(3aS,4S,5R,7aS)-5-hydroxy-7a-methyl-1-oxo-octahydro-1H-inden-4-yl]-3-oxopropanoyl-CoA ⇌ NAD(+) + 3-[(3aS,4S,5R,7aS)-5-hydroxy-7a-methyl-1-oxo-octahydro-1H-inden-4-yl]-3-hydroxypropanoyl-CoA in the intracellular. MNXR22345_i (EC 1.1.1.35), encoded by MetaCyc_GJCW_3183_MONOMER or MetaCyc_GJCW_4839_MONOMER.
- H2O + (2E)-3-[(3aS,4S,5R,7aS)-5-hydroxy-7a-methyl-1-oxo-octahydro-1H-inden-4-yl]prop-2-enoyl-CoA ⇌ 3-[(3aS,4S,5R,7aS)-5-hydroxy-7a-methyl-1-oxo-octahydro-1H-inden-4-yl]-3-hydroxypropanoyl-CoA in the intracellular. MNXR22344_i (EC 4.2.1.-), no gene assigned.
- q-10-formyldihydrofolate: C20H19N7O7 + NADH(2-) + H(+) ⇌ 10-formyltetrahydrofolate(2-) + NAD(+) in the intracellular. RXN-13909, encoded by MetaCyc_GJCW_3382_MONOMER.
- (6S)-5,6,7,8-tetrahydrofolate + N-formylmethionyl-tRNA(fMet) ⇌ 10-formyltetrahydrofolate(2-) + L-methionyl-tRNA(fMet) in the intracellular. MNXR62026_i (EC 2.1.2.9), encoded by MetaCyc_GJCW_4257_MONOMER.
- H(+) + NADH(2-) + 4-hydroxybenzoyl-acetyl-CoA ⇌ 3-(4-hydroxyphenyl)-3-hydroxy-propionyl-CoA + NAD(+) in the intracellular. MNXR21331_i (EC 1.1.1.35), encoded by MetaCyc_GJCW_3183_MONOMER or MetaCyc_GJCW_4839_MONOMER.
- H2O + 4-coumaroyl-CoA ⇌ 3-(4-hydroxyphenyl)-3-hydroxy-propionyl-CoA in the intracellular. MNXR21330_i (EC 4.2.1.17), encoded by MetaCyc_GJCW_1835_MONOMER or MetaCyc_GJCW_4839_MONOMER.
- 5,6,7,8-tetrahydrobiopterin + NAD(+) ⇌ H(+) + NADH(2-) + 7,8-dihydrobiopterin in the intracellular. MNXR37719_i (EC 1.5.1.-), encoded by MetaCyc_GJCW_3382_MONOMER.
- 4a-hydroxytetrahydrobiopterin ⇌ H2O + 7,8-dihydrobiopterin in the intracellular. MNXR37718_i (EC 4.2.1.96), no gene assigned.
- H(+) + NADH(2-) + 3-oxohexanoyl-CoA ⇌ (S)-3-hydroxyhexanoyl-CoA + NAD(+) in the intracellular. MNXR62629_i (EC 1.1.1.35), encoded by MetaCyc_GJCW_3183_MONOMER or MetaCyc_GJCW_4839_MONOMER.
- H(+) + NADH(2-) + 3-oxodecanoyl-CoA ⇌ (S)-3-hydroxydecanoyl-CoA + NAD(+) in the intracellular. MNXR62610_i (EC 1.1.1.35), encoded by MetaCyc_GJCW_3183_MONOMER or MetaCyc_GJCW_4839_MONOMER.
- H(+) + NADH(2-) + 3-oxo-fatty acyl-CoA(4-) ⇌ a (3S)-3-hydroxyacyl-CoA + NAD(+) in the intracellular. MNXR61444_i (EC 1.1.1.211, 1.1.1.35), encoded by MetaCyc_GJCW_3183_MONOMER or MetaCyc_GJCW_4839_MONOMER.
- H2O + a trans-2-enoyl-CoA ⇌ a (3S)-3-hydroxyacyl-CoA in the intracellular. MNXR20333_i (EC 4.2.1.17, 4.2.1.74), encoded by MetaCyc_GJCW_1835_MONOMER or MetaCyc_GJCW_4839_MONOMER.
- a (3R)-3-hydroxyacyl-CoA ⇌ a (3S)-3-hydroxyacyl-CoA in the intracellular. MNXR20609_i (EC 5.1.2.3), encoded by MetaCyc_GJCW_4839_MONOMER.
- H(+) + Cu(+) + NAD(+) ⇌ NADH(2-) + Cu(2+) in the intracellular. MNXR20696_i (EC 1.16.1.-), encoded by MetaCyc_GJCW_1428_MONOMER.
- NADH(2-) + H2O ⇌ (6S)-6beta-hydroxy-1,4,5,6-tetrahydronicotinamide adenine dinucleotide in the intracellular. MNXR22348_i, no gene assigned.
- NADH(2-) + H2O ⇌ (6R)-6beta-hydroxy-1,4,5,6-tetrahydronicotinamide adenine dinucleotide in the intracellular. MNXR22349_i, no gene assigned.
- H(+) + NADH(2-) + an oxidized flavin ⇌ reduced flavin + NAD(+) in the intracellular. MNXR49599_i (EC 1.5.1.36), encoded by MetaCyc_GJCW_1235_MONOMER or MetaCyc_GJCW_5403_MONOMER.
- S-adenosyl-L-homocysteine + cobalt-precorrin-5A ⇌ S-adenosyl-L-methionine + cobalt-precorrin-4 in the intracellular. MNXR37817_i (EC 2.1.1.133), encoded by MetaCyc_GJCW_4328_MONOMER.
- H(+) + S-adenosyl-L-methionine + cobalt-precorrin-3 ⇌ S-adenosyl-L-homocysteine + cobalt-precorrin-4 in the intracellular. MNXR37816_i (EC 2.1.1.131), no gene assigned.
- H(+) + S-adenosyl-L-homocysteine + cobalt-precorrin-3 ⇌ S-adenosyl-L-methionine + cobalt-precorrin-2 in the intracellular. MNXR37815_i (EC 2.1.1.151), no gene assigned.
- N6-dimethyladenine1518/N6-dimethyladenine1519in 16S rRNA + 4 S-adenosyl-L-homocysteine ⇌ adenine1518/adenine1519 in 16S rRNA + 4 S-adenosyl-L-methionine in the intracellular. MNXR21608_i (EC 2.1.1.182), encoded by MetaCyc_GJCW_55_MONOMER.
- H(+) + S-adenosyl-L-homocysteine + a [protein]-N5-methyl-L-glutamine ⇌ S-adenosyl-L-methionine + a [protein]-L-glutamine in the intracellular. MNXR24116_i, encoded by MetaCyc_GJCW_1587_MONOMER or MetaCyc_GJCW_3173_MONOMER.
- H(+) + S-adenosyl-L-homocysteine + tRNA containing 5-methylaminomethyl-2-thiouridylate ⇌ S-adenosyl-L-methionine + a tRNA containing 5-aminomethyl-2-thiouridine in the intracellular. S-adenosyl-L-methionine:tRNA 5-methylaminomethyl-2-thiouridine methyltransferase (EC 2.1.1.61), encoded by MetaCyc_GJCW_1526_MONOMER.
- S-adenosyl-L-methionine + a reduced flavodoxin + a [formate C acetyltransferase]-glycine ⇌ a [formate C acetyltransferase]-glycin -2-yl radical + a flavodoxin semiquinone + 5'-deoxyadenosine + L-methionine zwitterion in the intracellular. MNXR49917_i (EC 1.97.1.4), encoded by MetaCyc_GJCW_921_MONOMER or MetaCyc_GJCW_1001_MONOMER or MetaCyc_GJCW_5440_MONOMER.
- 2 H(+) + 2-oxoglutarate + dioxygen ⇌ 3 CO(2) + H2O + ethene in the intracellular. 2-oxoglutarate:oxygen oxidoreductase (decarboxylating, ethylene-forming) (EC 1.13.12.19), no gene assigned.
- H(+) + N(omega)-hydroxyarginine + CO(2) + succinate(2-) ⇌ 2-oxoglutarate + dioxygen + L-argininium(1+) in the intracellular. MNXR9564_i (EC 1.14.11.34), no gene assigned.
- (R)-2-hydroxyglutarate + dioxygen ⇌ 2-oxoglutarate + hydrogen peroxide in the intracellular. MNXR24262_i (EC 1.1.3.-), encoded by MetaCyc_GJCW_3497_MONOMER.
- a 7-hydroxy-long-chain acyl-[acp]: + a reduced flavodoxin + dioxygen ⇌ a 7,8-dihydroxy-long-chain acyl-[acp]: + an oxidized flavodoxin + H2O in the intracellular. RXN-13836, no gene assigned.
- acyl-[acyl-carrier protein] + a reduced flavodoxin + dioxygen ⇌ a 7-hydroxy-long-chain acyl-[acp]: + an oxidized flavodoxin + H2O in the intracellular. RXN-13835, no gene assigned.
- 2 H(+) + 2 superoxide ⇌ hydrogen peroxide + dioxygen in the intracellular. superoxide:superoxide oxidoreductase (EC 1.15.1.1), encoded by MetaCyc_GJCW_1813_MONOMER or MetaCyc_GJCW_2175_MONOMER or MetaCyc_GJCW_2185_MONOMER or MetaCyc_GJCW_2464_MONOMER or MetaCyc_GJCW_4906_MONOMER.
- H(+) + 3-hydroxybenzoyl-CoA(4-) + dioxygen ⇌ CoA + 2,5-dihydroxybenzoate in the intracellular. MNXR20711_i, no gene assigned.
- H(+) + benzoyl-CoA + dioxygen + NADPH ⇌ 3-hydroxybenzoyl-CoA(4-) + H2O + NADP(+) in the intracellular. benzoyl-CoA,NADPH:oxygen oxidoreductase (3-hydroxylating) (EC 1.14.13.58), no gene assigned.
- H(+) + 6,7-dihydropteridine + NADPH ⇌ 5,6,7,8-tetrahydropteridine + NADP(+) in the intracellular. 5,6,7,8-tetrahydropteridine:NADP+ oxidoreductase (EC 1.5.1.34), encoded by MetaCyc_GJCW_3382_MONOMER.